AGORA2 Escherichia coli MP021017 1: Purine catabolism
Organism: Escherichia coli MP021017 1
17 reactions and 23 genes.

reaction | equation | compartment | EC | gene rule | PMID
5aizc decarboxylase | 5-amino-1-(5-phospho-D-ribosyl)imidazole-4-carboxylate + H+ -> 5-amino-1-(5-phospho-D-ribosyl)imidazole + CO2 | cytosol | 4.1.1.21 | (ECMP0210171_RS02295 and ECMP0210171_RS02300) or ECMP0210171_RS02300 or ECMP0210171_RS02295 | -
5-Hydroxyisourate amidohydrolase | 5-Hydroxyisourate + H2O <-> 5-Hydroxy-2-oxo-4-ureido-2,5-dihydro-1H-imidazole-5-carboxylate + H+ | cytosol | - | WP_000126556.1 or ECMP0210171_RS06565 | -
Adenosine Deaminase | Adenosine + H2O + H+ -> Inosine + Ammonium | cytosol | 3.5.4.4 | WP_000567490.1 or ECMP0210171_RS10000 | -
Purine-Nucleoside Phosphorylase (Inosine) | Inosine + phosphate <-> Hypoxanthine + alpha-D-Ribose 1-phosphate | cytosol | 2.4.2.1, 2.4.2.15 | ECMP0210171_RS00935 or ECMP0210171_RS14605 or (WP_000224877.1 or WP_001410720.1) | -
Purine-Nucleoside Phosphorylase (Deoxyinosine) | Deoxyinosine + phosphate <-> 2-Deoxy-D-ribose 1-phosphate + Hypoxanthine | cytosol | 2.4.2.1, 2.4.2.4 | ECMP0210171_RS00935 or ECMP0210171_RS14605 or (WP_001410720.1 or WP_000224877.1) | -
Purine-Nucleoside Phosphorylase (Deoxyadenosine) | 2-deoxyadenosine + phosphate <-> 2-Deoxy-D-ribose 1-phosphate + Adenine | cytosol | 2.4.2.1 | ECMP0210171_RS00935 or ECMP0210171_RS14605 or (WP_000224877.1 or WP_001410720.1) | -
Purine-Nucleoside Phosphorylase (Deoxyguanosine) | Deoxyguanosine + phosphate <-> 2-Deoxy-D-ribose 1-phosphate + Guanine | cytosol | 2.4.2.1, 2.4.2.4 | ECMP0210171_RS00935 or ECMP0210171_RS14605 or (WP_001410720.1 or WP_000224877.1) | -
Guanine Deaminase | Guanine + H2O + H+ -> Ammonium + Xanthine | cytosol | 3.5.4.3 | (WP_001295158.1 or ECMP0210171_RS17670) or (ECMP0210171_RS10000 or WP_000567490.1) | -
Xanthine phosphoribosyltransferase, reversible | Diphosphate + Xanthosine 5-phosphate <-> 5-Phospho-alpha-D-ribose 1-diphosphate + Xanthine | cytosol | 2.4.2.22, 2.4.2.8 | ECMP0210171_RS01675 or ECMP0210171_RS03365 or WP_001291990.1 | -
Xanthine:NAD+ Oxidoreductase | H2O + NAD+ + Xanthine -> H+ + NADH + Urate | cytosol | 1.17.1.4 | ECMP0210171_RS17585 and ECMP0210171_RS17595 and ECMP0210171_RS17590 | -
Purine-Nucleoside Phosphorylase (Guanosine) | Guanosine + phosphate <-> Guanine + alpha-D-Ribose 1-phosphate | cytosol | 2.4.2.1, 2.4.2.15 | ECMP0210171_RS00935 or ECMP0210171_RS14605 or (WP_001410720.1 or WP_000224877.1) | -
Purine nucleoside:orthophosphate ribosyltransferase | Nebularine + phosphate <-> Purine + alpha-D-Ribose 1-phosphate | cytosol | - | WP_001410720.1 or WP_000224877.1 | -
adenosine hydrolase | Adenosine + H2O -> Adenine + D-ribose | cytosol | 3.2.2.8 | ECMP0210171_RS01180 | -
allantoinase | Allantoin + H2O -> allantoate + H+ | cytosol | 3.5.2.5 | ECMP0210171_RS02350 | -
5-Nucleotidase (IMP) | H2O + IMP -> Inosine + phosphate | cytosol | 3.1.3.5, 3.1.3.99 | ECMP0210171_RS02480 | -
ureidoglycolate dehydrogenase | NAD+ + (-)-Ureidoglycolate -> H+ + NADH + Oxalureate | cytosol | 1.1.1.154 | (WP_001408509.1 or ECMP0210171_RS02325) or (ECMP0210171_RS02325 or WP_001408509.1) | -
(S)-urdglyc[c]:nad[c]P+ oxidoreductase | NADP+ + (-)-Ureidoglycolate <-> H+ + NADPH + Oxalureate | cytosol | 1.1.1.154 | (ECMP0210171_RS02325 or WP_001408509.1) or (ECMP0210171_RS02325 or WP_001408509.1) | -

Genes: ECMP0210171_RS02295, ECMP0210171_RS02300, WP_000126556.1, ECMP0210171_RS06565, WP_000567490.1, ECMP0210171_RS10000, ECMP0210171_RS01180, ECMP0210171_RS02350, WP_001295158.1, ECMP0210171_RS17670, ECMP0210171_RS02480, WP_001410720.1, WP_000224877.1, ECMP0210171_RS00935, ECMP0210171_RS14605, WP_001408509.1, ECMP0210171_RS02325, ECMP0210171_RS01675, ECMP0210171_RS03365, WP_001291990.1, ECMP0210171_RS17585, ECMP0210171_RS17595, ECMP0210171_RS17590